One subsystem of AGORA2 Helicobacter pylori B128, a genome-scale metabolic model of Helicobacter pylori B128, version 2.01: 8 reactions and 7 genes.
Reactions are grouped by the subsystem they have in other AGORA2 strains.

- L-alanine + H+ + Pimeloyl-CoA <=> 8-Amino-7-oxononanoate + CO2 + CoA in the cytoplasm. 8-amino-7-oxononanoate synthase (EC 2.3.1.47), no gene assigned. MetaNetX MNXR733.
- 8-Amino-7-oxononanoate + S-Adenosyl-L-methionine <=> S-Adenosyl-4-methylthio-2-oxobutanoate + 7,8-Diaminononanoate in the cytoplasm. adenosylmethionine-8-amino-7-oxononanoate transaminase (EC 2.6.1.62), encoded by 544406.3.1291.peg. MetaNetX MNXR700.
- ATP + CO2 + 7,8-Diaminononanoate => ADP + Dethiobiotin + 3 H+ + phosphate in the cytoplasm. dethiobiotin synthase (EC 6.3.3.3), encoded by 544406.3.360.peg. MetaNetX MNXR1455.
- S-Adenosyl-L-methionine + Dethiobiotin + Sulfur => Biotin + 5-Deoxyadenosine + H+ + L-methionine in the cytoplasm. Biotin synthase (EC 2.8.1.6), encoded by 544406.3.1026.peg. MetaNetX MNXR81823.
- d-biotin d-sulfoxide + H+ + NADH => Biotin + H2O + NAD+ in the cytoplasm. Biotin sulfoxide reductase (EC 1.-.-.-), encoded by HPB128_142g33. MetaNetX MNXR26767.
- d-biotin d-sulfoxide + H+ + NADPH => Biotin + H2O + NADP+ in the cytoplasm. Biotin sulfoxide reductase (EC 1.-.-.-), encoded by HPB128_142g33. MetaNetX MNXR26768.
- Holocarboxylase (biotin covalent bound to Lys residue of apoC) + ATP + Bicarbonate => ADP + Carboxybiotin-carboxyl-carrier protein + H+ + phosphate in the cytoplasm. biotin-carboxyl-carrier-protein:carbon-dioxide ligase (ADP-forming), encoded by HPB128_159g24 and unknown genes and HPB128_159g25.
- S-Adenosyl-L-methionine + Malonyl-CoA => S-Adenosyl-L-homocysteine + Malonyl-CoA methyl ester in the cytoplasm. Malonyl-CoA methyltransferase BioC (EC 2.1.1.197), encoded by 544406.3.933_2.peg.

Subsystem: Biotin metabolism